Glutathione metabolism in Ruminococcus albus (strain ATCC 27210 / DSM 20455 / JCM 14654 / NCDO 2250 / 7)
Subsystem of Path2Models BMID000000141664, a genome-scale metabolic model of Ruminococcus albus (strain ATCC 27210 / DSM 20455 / JCM 14654 / NCDO 2250 / 7). It holds 6 reactions and 5 genes.
The model assigns no subsystems; reactions are grouped by the KEGG pathway of their KEGG reaction, so a group may be only a fragment of its pathway. Arrows are two-way because the pipeline did not curate directions.

1. S-adenosylmethioninamine:spermidine 3-aminopropyltransferase, EC 2.5.1.16, 2.5.1.22
   H(+) + 5'-S-methyl-5'-thioadenosine + spermine(4+) <-> spermidine(3+) + S-adenosylmethioninaminium  (intracellular)
   Genes: Rumal_1226

2. S-adenosylmethioninamine:putrescine 3-aminopropyltransferase, EC 2.5.1.16
   H(+) + spermidine(3+) + 5'-S-methyl-5'-thioadenosine <-> putrescine + S-adenosylmethioninaminium  (intracellular)
   Genes: Rumal_1226

3. S-adenosylmethioninamine:cadaverine 3-aminopropyltransferase, EC 2.5.1.16
   H(+) + 5'-S-methyl-5'-thioadenosine + aminopropylcadaverine <-> S-adenosylmethioninaminium + cadaverine  (intracellular)
   Genes: Rumal_1226

4. glutathione:hydrogen-peroxide oxidoreductase, EC 1.11.1.9
   hydrogen peroxide + 2 glutathione <-> glutathione disulfide(2-) + 2 H2O  (intracellular)
   Genes: Rumal_0616 or Rumal_3171

5. Isocitrate:NADP+ oxidoreductase (decarboxylating), EC 1.1.1.42
   CO(2) + 2-oxoglutarate + NADPH <-> NADP(+) + isocitrate(3-)  (intracellular)
   Genes: Rumal_3116

6. L-glutamate:L-cysteine gamma-ligase (ADP-forming), EC 6.3.2.2
   H(+) + L-gamma-glutamyl-L-cysteinate(1-) + ADP + phosphate <-> ATP + L-cysteine zwitterion + L-glutamate  (intracellular)
   Genes: Rumal_2430